Fatty acid oxidation in an organism or community that the file does not name
Subsystem of iCZ843_H_2 (abzuniga22/gem3), a genome-scale metabolic model of an organism or community that the file does not name. It holds 17 reactions and 9 genes.
The model file names no subsystems; reactions are grouped by the subsystem or pathway that their identifiers have in BiGG, VMH, KEGG or MetaCyc, so a group may be only a fragment of its pathway.

reaction | equation | compartment | EC | gene rule | PMID
FACOAE1836Z9Z12Z: gamma-Linolenoyl-CoA hydrolase (18:3(6Z,9Z,12Z)) | H2O + gamma-linolenoyl-CoA => CoA + H+ + gamma-linolenic acid | cytoplasm | 3.1.2.2 | maker_Scaffold_1174-snap-gene-0.56 | -
FACOAE1839Z12Z15Z: alpha-Linolenoyl-CoA hydrolase (18:3(9Z,12Z,15Z)) | H2O + alpha-Linolenoyl-CoA => CoA + H+ + alpha-Linolenic acid, C18:3, n-3 | cytoplasm | 3.1.2.2 | (maker_Scaffold_1174-snap-gene-0.56) or (augustus_masked_Scaffold_1174-abinit-gene-0.2) | -
ACACT4m: acetyl-CoA C-acyltransferase (C10:0) | Acetyl-CoA + Octanoyl-CoA (n-C8:0CoA) => 3-Oxodecanoyl-CoA + CoA | mitochondrion | 2.3.1.16, 2.3.1.9 | maker_Scaffold_53-snap-gene-0.110 | -
HACD4m: 3-hydroxyacyl-CoA dehydrogenase (C10:0) | 3-Oxodecanoyl-CoA + H+ + NADH <=> (S)-3-Hydroxydecanoyl-CoA + NAD+ | mitochondrion | 1.1.1.211, 1.1.1.35 | (maker_Scaffold_1108-snap-gene-0.33) or (maker_Scaffold_1221-augustus-gene-0.36) | -
ECOAH4m: enoyl-CoA hydratase (C10:0) | (S)-3-Hydroxydecanoyl-CoA <=> trans-Dec-2-enoyl-CoA + H2O | mitochondrion | 4.2.1.17, 4.2.1.74 | maker_Scaffold_23-augustus-gene-0.68 | -
ACOAR4m: trans-2-enoyl-CoA reductase (NADPH) (C10:0) | trans-Dec-2-enoyl-CoA + H+ + NADPH => Decanoyl-CoA (n-C10:0CoA) + NADP+ | mitochondrion | 1.3.1.8 | maker_Scaffold_208-augustus-gene-0.138 | -
ACACT5m: acetyl-CoA C-acyltransferase (C12:0) | Acetyl-CoA + Decanoyl-CoA (n-C10:0CoA) => 3-Oxododecanoyl-CoA + CoA | mitochondrion | 2.3.1.9 | maker_Scaffold_53-snap-gene-0.110 | -
HACD5m: 3-hydroxyacyl-CoA dehydrogenase (C12:0) | 3-Oxododecanoyl-CoA + H+ + NADH <=> (S)-3-Hydroxydodecanoyl-CoA + NAD+ | mitochondrion | 1.1.1.211, 1.1.1.35 | (maker_Scaffold_1108-snap-gene-0.33) or (maker_Scaffold_1221-augustus-gene-0.36) | -
ECOAH5m: enoyl-CoA hydratase (C12:0) | (S)-3-Hydroxydodecanoyl-CoA <=> trans-Dodec-2-enoyl-CoA + H2O | mitochondrion | 4.2.1.17, 4.2.1.74 | maker_Scaffold_23-augustus-gene-0.68 | -
ACOAR5m: trans-2-enoyl-CoA reductase (NADPH) (C12:0) | trans-Dodec-2-enoyl-CoA + H+ + NADPH => Dodecanoyl-CoA (n-C12:0CoA) + NADP+ | mitochondrion | 1.3.1.38, 1.3.1.8 | maker_Scaffold_208-augustus-gene-0.138 | -
ACACT6m: acetyl-CoA C-acyltransferase (C14:0) | Acetyl-CoA + Dodecanoyl-CoA (n-C12:0CoA) => 3-Oxotetradecanoyl-CoA + CoA | mitochondrion | 2.3.1.16, 2.3.1.9 | maker_Scaffold_53-snap-gene-0.110 | -
HACD6m: 3-hydroxyacyl-CoA dehydrogenase (C14:0) | 3-Oxotetradecanoyl-CoA + H+ + NADH <=> (S)-3-Hydroxytetradecanoyl-CoA + NAD+ | mitochondrion | 1.1.1.211, 1.1.1.35 | (maker_Scaffold_1108-snap-gene-0.33) or (maker_Scaffold_1221-augustus-gene-0.36) | -
ACACT7m: acetyl-CoA C-acyltransferase (C16:0) | Acetyl-CoA + Tetradecanoyl-CoA (n-C14:0CoA) => 3-Oxohexadecanoyl-CoA + CoA | mitochondrion | 2.3.1.155, 2.3.1.16, 2.3.1.9 | maker_Scaffold_53-snap-gene-0.110 | -
ACOAR2m: trans-2-enoyl-CoA reductase (NADPH) (C6:0) | H+ + trans-Hex-2-enoyl-CoA + NADPH => Hexanoyl-CoA (n-C6:0CoA) + NADP+ | mitochondrion | 1.3.1.8 | maker_Scaffold_208-augustus-gene-0.138 | -
ACOAR7m: trans-2-enoyl-CoA reductase (NADPH) (C16:0) | H+ + trans-Hexadec-2-enoyl-CoA + NADPH => NADP+ + Palmitoyl-CoA (n-C16:0CoA) | mitochondrion | 1.3.1.38, 1.3.1.8 | maker_Scaffold_208-augustus-gene-0.138 | -
ETF: electron transfer flavoprotein | Electron transfer flavoprotein oxidized + FADH2 => Electron transfer flavoprotein reduced + FAD | mitochondrion | - | maker_Scaffold_1839-snap-gene-0.18 | -
ETFQO: Electron transfer flavoprotein-ubiquinone oxidoreductase | Electron transfer flavoprotein reduced + Ubiquinone => Electron transfer flavoprotein oxidized + Ubiquinol | mitochondrion | - | genemark_Scaffold_1016-abinit-gene-0.16 | -

Genes: maker_Scaffold_1174-snap-gene-0.56, augustus_masked_Scaffold_1174-abinit-gene-0.2, maker_Scaffold_1839-snap-gene-0.18, genemark_Scaffold_1016-abinit-gene-0.16, maker_Scaffold_53-snap-gene-0.110, maker_Scaffold_208-augustus-gene-0.138, maker_Scaffold_23-augustus-gene-0.68, maker_Scaffold_1108-snap-gene-0.33, maker_Scaffold_1221-augustus-gene-0.36